Enterobacter-Hormaechei (paromita98/RECONSTRUCTION-OF-GENOME-SCALE-METABOLIC-MODEL): sulfide oxidation IV (metazoa)
Organism: Enterobacter hormaechei
4 reactions and 1 gene.

reaction | equation | compartment | EC | gene rule | PMID
rxn00565_c0: Sulfur:oxygen oxidoreductase | H2O + O2 + S -> H+ + Sulfite | cytosol | 1.13.11.18 | - | -
rxn01416_c0: thiosulfate:cyanide sulfurtranserase | HCN + H2S2O3 -> H+ + Sulfite + Thiocyanate | cytosol | 2.8.1.1 | NZ_CP035385_1_4449688_4449365 | -
rxn14050_c0: S-sulfanylglutathione:oxygen oxidoreductase | H2O + O2 + S-Sulfanylglutathione -> 2 H+ + GSH + Sulfite | cytosol | 1.13.11.18 | - | -
rxn15776_c0: R08677 | H+ + GSH + S <-> S-Sulfanylglutathione | cytosol | 1.13.11.18 | - | -